Path2Models BMID000000140736: Vitamin B6 metabolism
Organism: Sphingobium chlorophenolicum L-1
15 reactions and 10 genes.
The model assigns no subsystems; reactions are grouped by the KEGG pathway of their KEGG reaction, so a group may be only a fragment of its pathway. Arrows are two-way because the pipeline did not curate directions.

1. Pyridoxamine-5'-phosphate:oxygen oxidoreductase (deaminating), EC 1.4.3.5
   H2O + pyridoxamine 5'-phosphate(1-) + dioxygen <-> NH4(+) + pyridoxal 5'-phosphate + hydrogen peroxide  (intracellular)
   Genes: Sphch_1958 or MetaCyc_GJJA_1995_MONOMER
   KEGG R00277

2. Pyridoxamine:oxygen oxidoreductase (deaminating), EC 1.4.3.5
   H2O + dioxygen + pyridoxaminium(1+) <-> NH4(+) + hydrogen peroxide + pyridoxal  (intracellular)
   Genes: Sphch_1958
   KEGG R01710

3. Pyridoxine:oxygen oxidoreductase (deaminating), EC 1.1.3.12, 1.4.3.5
   dioxygen + pyridoxine <-> hydrogen peroxide + pyridoxal  (intracellular)
   Genes: Sphch_1958
   KEGG R01711

4. Pyridoxine:NADP+ 4-oxidoreductase, EC 1.1.1.65
   H(+) + pyridoxal + NADPH <-> pyridoxine + NADP(+)  (intracellular)
   Genes: Sphch_1958
   KEGG R01708

5. ATP:pyridoxine 5'-phosphotransferase, EC 2.7.1.-, 2.7.1.35
   H(+) + pyridoxine 5'-phosphate(2-) + ADP <-> ATP + pyridoxine  (intracellular)
   KEGG R01909

6. ATP:pyridoxal 5'-phosphotransferase, EC 2.7.1.35
   H(+) + pyridoxal 5'-phosphate + ADP <-> ATP + pyridoxal  (intracellular)
   KEGG R00174

7. Pyridoxine 5-phosphate:oxygen oxidoreductase, EC 1.4.3.5
   dioxygen + pyridoxine 5'-phosphate(2-) <-> pyridoxal 5'-phosphate + hydrogen peroxide  (intracellular)
   Genes: Sphch_1958 or MetaCyc_GJJA_1995_MONOMER
   KEGG R00278

8. pyridoxine 5'-phosphate synthase, EC 2.6.99.2
   H(+) + 2 H2O + pyridoxine 5'-phosphate(2-) + phosphate <-> 3-ammonio-2-oxopropyl phosphate(1-) + 1-deoxy-D-xylulose 5-phosphate(2-)  (intracellular)
   Genes: Sphch_2453 or MetaCyc_GJJA_2502_MONOMER
   KEGG R05838

9. R07406, EC 1.1.1.262
   2 H(+) + (2S)-2-amino-3-oxo-4-(phosphonatooxy)butanoate <-> 3-ammonio-2-oxopropyl phosphate(1-) + CO(2)  (intracellular)
   KEGG R07406

10. ATP:pyridoxal 5'-phosphotransferase, EC 2.7.1.35
   H(+) + pyridoxamine 5'-phosphate(1-) + ADP <-> ATP + pyridoxaminium(1+)  (intracellular)
   KEGG R02493

11. O-Phospho-4-hydroxy-L-threonine phospho-lyase (adding water), EC 4.2.3.1
   H2O + 4-(phosphonooxy)-L-threonine <-> 4-hydroxy-L-threonine + phosphate  (intracellular)
   Genes: Sphch_2463
   KEGG R05086

12. NAD-dependent threonine 4-phosphate dehydrogenase, EC 1.1.1.262
   2 H(+) + NADH(2-) + (2S)-2-amino-3-oxo-4-(phosphonatooxy)butanoate <-> 4-(phosphonooxy)-L-threonine + NAD(+)  (intracellular)
   Genes: Sphch_1584 or MetaCyc_GJJA_1616_MONOMER
   KEGG R05681

13. 4-phospho-D-erythronate:NAD+ 2-oxidoreductase, EC 1.1.1.290
   H(+) + NADH(2-) + (R)-3-hydroxy-2-oxo-4-(phosphonatoooxy)butanoate <-> 4-O-phosphonato-D-erythronate(3-) + NAD(+)  (intracellular)
   Genes: MetaCyc_GJJA_2003_MONOMER
   KEGG R04210

14. D-erythrose 4-phosphate:NAD+ oxidoreductase, EC 1.2.1.72
   H2O + D-erythrose 4-phosphate(2-) + NAD(+) <-> 2 H(+) + NADH(2-) + 4-O-phosphonato-D-erythronate(3-)  (intracellular)
   KEGG R01825

15. O-Phospho-4-hydroxy-L-threonine:2-oxoglutarate aminotransferase, EC 2.6.1.52
   2-oxoglutarate + 4-(phosphonooxy)-L-threonine <-> (R)-3-hydroxy-2-oxo-4-(phosphonatoooxy)butanoate + L-glutamate  (intracellular)
   Genes: Sphch_1967 or MetaCyc_GJJA_2004_MONOMER
   KEGG R05085